A KEGG organism pathway
Organism: Tardiphaga sp. vice278 (Prokaryotes > Bacteria > Alphaproteobacteria > Tardiphaga)
Projected from a reference pathway through KEGG orthologs, so not all of it need apply to this organism.
Only part of this genome's gene assignments is listed here.

## Genes
- uvrB (FNL53_21790): excinuclease ABC subunit B [K03702]

The pathway described above: Nucleotide excision repair - Tardiphaga sp. vice278
KEGG pathway tarc03420
Class: Genetic Information Processing > Replication and repair
